Pathway: Streptomycin biosynthesis - Neisseria meningitidis M04-240196 (serogroup B)
KEGG pathway nmq00521
Organism: Neisseria meningitidis M04-240196 (serogroup B) (Prokaryotes > Bacteria > Betaproteobacteria > Neisseria)
Genes are placed on KEGG's reference pathway by orthology. The organism may not use every step.
Class: Metabolism > Biosynthesis of other secondary metabolites

Streptomycin is an aminocyclitol-aminoglycoside antibiotic produced by Streptomyces griseus. Streptomycin consists of aminocyclitol (streptidine), 6-deoxyhexose (streptose), and N-methyl-L-glucosamine moieties, which are formed by independent biosynthetic pathways. All of the moieties are derived from D-glucose. The streptidine moiety is synthesized via myo-inositol, which is then oxidized at C-1 and transaminated to give scyllo-inosamine. After phosphorylation, the compound is transamidinated by arginine. The same procedure is repeated at the C-3 position. The streptose moiety is made from D-glucose via a dTDP-glucose pathway. The exact biosynthetic route for the N-methyl-L-glucosamine moiety is unknown, though the biosynthetic gene cluster have been proposed.

dTDP-L-Rha biosynthesis, Glc-1P => dTDP-L-Rha (module M00793, complete in this genome)
Step 1: D-Glucose 1-phosphate => dTDP-glucose. dTTP + D-Glucose 1-phosphate <=> Diphosphate + dTDP-glucose (R02328, EC 2.7.7.24). Catalysed by glucose-1-phosphate thymidylyltransferase: rfbA1 (NMBM04240196_0069), rfbA2 (NMBM04240196_0087).
Step 2: dTDP-glucose => dTDP-4-oxo-6-deoxy-D-glucose. dTDP-glucose <=> dTDP-4-oxo-6-deoxy-D-glucose + H2O (R06513, EC 4.2.1.46). Catalysed by dTDP-glucose 4,6-dehydratase: rfbB1 (NMBM04240196_0070), rfbB2 (NMBM04240196_0086).
Step 3: dTDP-4-oxo-6-deoxy-D-glucose <=> dTDP-4-dehydro-beta-L-rhamnose (R06514, EC 5.1.3.13). Catalysed by dTDP-4-dehydrorhamnose 3,5-epimerase: rfbC1 (NMBM04240196_0068), rfbC2 (NMBM04240196_0090).
Step 4: dTDP-4-dehydro-beta-L-rhamnose => dTDP-L-rhamnose. dTDP-L-rhamnose + NADP+ <=> dTDP-4-dehydro-beta-L-rhamnose + NADPH + H+ (R02777, EC 1.1.1.133). Catalysed by dTDP-4-dehydrorhamnose reductase: rfbD (NMBM04240196_1408).

Further reactions
D-Glucose 1-phosphate <=> D-Glucose 6-phosphate (R08639, EC 5.4.2.2). Catalysed by phosphomannomutase / phosphoglucomutase: pgm (NMBM04240196_1374).
1D-myo-Inositol 3-phosphate => myo-Inositol. 1D-myo-Inositol 3-phosphate + H2O <=> myo-Inositol + Orthophosphate (R01187, EC 3.1.3.25). Catalysed by myo-inositol-1(or 4)-monophosphatase: suhB (NMBM04240196_0860), NMBM04240196_1861.
D-Glucose => D-Glucose 6-phosphate. ATP + D-Glucose <=> ADP + D-Glucose 6-phosphate (R00299, EC 2.7.1.2). Catalysed by glucokinase: glk (NMBM04240196_0816).

Compounds on the reference map, across all species
D-Glucose; D-Glucose 6-phosphate; D-Glucose 1-phosphate; myo-Inositol; Streptomycin; dTDP-4-dehydro-beta-L-rhamnose; 2,4,6/3,5-Pentahydroxycyclohexanone; dTDP-glucose; Streptidine 6-phosphate; Streptomycin 6-phosphate; 1-Amino-1-deoxy-scyllo-inositol; Dihydrostreptomycin 6-phosphate; 1-Amino-1-deoxy-scyllo-inositol 4-phosphate; 1-Guanidino-1-deoxy-scyllo-inositol 4-phosphate; 1D-1-Guanidino-3-amino-1,3-dideoxy-scyllo-inositol; dTDP-L-rhamnose; dTDP-L-dihydrostreptose; 1D-myo-Inositol 3-phosphate; 1-Guanidino-1-deoxy-scyllo-inositol; 1D-1-Guanidino-1-deoxy-3-dehydro-scyllo-inositol; O-(1->4)-alpha-L-Dihydrostreptosyl-streptidine 6-phosphate; NDP-N-methyl-L-glucosamine; N1-Amidinostreptamine 6-phosphate; dTDP-4-oxo-6-deoxy-D-glucose

Modules complete in this genome
dTDP-L-Rha biosynthesis, Glc-1P => dTDP-L-Rha (M00793)

Related pathways
Polyketide sugar unit biosynthesis
